Phenylalanine tyrosine and tryptophan biosynthesis in Synechocystis sp. PCC 6803
Subsystem of Synechocystis sp. PCC 6803 (cnapy-org/metabolic-pathway-maps), a genome-scale metabolic model of Synechocystis sp. PCC 6803. It holds 27 reactions and 30 genes.

reaction | equation | compartment | EC | gene rule | PMID
34DHOXPEGOX: 3,4-Dihydroxyphenylethyleneglycol NAD+ oxidoreductase | 3,4-Dihydroxymandelaldehyde + H+ + NADH ⇌ 3,4-Dihydroxyphenylethyleneglycol + NAD+ | cytosol | 1.1.1.1 | sll0990 | -
ALDD20x: Aldehyde dehydrogenase (indole-3-acetaldehyde, NAD) | H2O + Indole 3 acetaldehyde + NAD+ → 2 H+ + Indole 3 acetate + NADH | cytosol | 1.2.1.3 | slr0091 | -
AMID2: Amidase | H2O + 2 Phenylacetamide → Ammonium + Phenylacetic acid | cytosol | 3.5.1.11, 3.5.1.4 | nylA | -
AMID3: Amidase | H2O + Indole 3 acetamide → Indole 3 acetate + Ammonium | cytosol | 3.5.1.4 | nylA | -
CAT: Catalase | 2 Hydrogen peroxide → 2 H2O + O2 | cytosol | 1.11.1.21, 1.11.1.6 | katG | -
DDPA: 3-deoxy-D-arabino-heptulosonate 7-phosphate synthetase | D-Erythrose 4-phosphate + H2O + Phosphoenolpyruvate → 2-Dehydro-3-deoxy-D-arabino-heptonate 7-phosphate + Phosphate | cytosol | 2.5.1.54 | ccmA | -
DHQS: 3-dehydroquinate synthase | 2-Dehydro-3-deoxy-D-arabino-heptonate 7-phosphate → 3-Dehydroquinate + Phosphate | cytosol | 4.2.3.4 | aroB | -
DHQTi: 3-dehydroquinate dehydratase, irreversible | 3-Dehydroquinate → 3-Dehydroshikimate + H2O | cytosol | 4.2.1.10 | aroQ or eno | -
SHK3Dr: Shikimate dehydrogenase | 3-Dehydroshikimate + H+ + NADPH → NADP+ + Shikimate | cytosol | 1.1.1.25, 1.1.1.282 | aroE | -
SHKK: Shikimate kinase | ATP + Shikimate → ADP + H+ + Shikimate 5-phosphate | cytosol | 2.7.1.71 | aroK | -
PSCVT: 3-phosphoshikimate 1-carboxyvinyltransferase | Phosphoenolpyruvate + Shikimate 5-phosphate → 5-O-(1-Carboxyvinyl)-3-phosphoshikimate + Phosphate | cytosol | 2.5.1.19 | aroA | -
CHORS: Chorismate synthase | 5-O-(1-Carboxyvinyl)-3-phosphoshikimate → Chorismate + Phosphate | cytosol | 4.2.3.5 | aroC | -
ANS: Anthranilate synthase | Chorismate + L-Glutamine → Anthranilate + L-Glutamate + H+ + Pyruvate | cytosol | 4.1.3.27 | (trpE or trpE) and trpG | -
ANPRT: Anthranilate phosphoribosyltransferase | Anthranilate + 5-Phospho-alpha-D-ribose 1-diphosphate → Diphosphate + N-(5-Phospho-D-ribosyl)anthranilate | cytosol | 2.4.2.18 | trpD | -
PRAIi: Phosphoribosylanthranilate isomerase (irreversible) | N-(5-Phospho-D-ribosyl)anthranilate → 1-(2-Carboxyphenylamino)-1-deoxy-D-ribulose 5-phosphate | cytosol | 5.3.1.24 | trpF | -
IGPS: Indole-3-glycerol-phosphate synthase | 1-(2-Carboxyphenylamino)-1-deoxy-D-ribulose 5-phosphate + H+ → C'-(3-Indolyl)-glycerol 3-phosphate + CO2 + H2O | cytosol | 4.1.1.48 | trpC | -
TRPS1: Tryptophan synthase (indoleglycerol phosphate) | C'-(3-Indolyl)-glycerol 3-phosphate + L-Serine → Glyceraldehyde 3-phosphate + H2O + L-Tryptophan | cytosol | 4.2.1.20 | trpA and trpB | -
TRPTRS: Tryptophanyl-tRNA synthetase | ATP + TRNA(Trp) + L-Tryptophan → AMP + Diphosphate + L-Tryptophanyl-tRNA(Trp) | cytosol | 6.1.1.2 | trpS | -
PHETA1: Phenylalanine transaminase | 2-Oxoglutarate + L-Phenylalanine ⇌ L-Glutamate + Phenylpyruvate | cytosol | 2.6.1.1, 2.6.1.5, 2.6.1.57 | hisC or sll0480 or aspC or aspC or hisC | -
TYRTA: Tyrosine transaminase | 2-Oxoglutarate + L-Tyrosine ⇌ 3-(4-Hydroxyphenyl)pyruvate + L-Glutamate | cytosol | 2.6.1.1, 2.6.1.5, 2.6.1.57 | hisC or sll0480 or aspC or aspC or hisC | -
34HPPOR: 4 Hydroxyphenylpyruvateoxygen oxidoreductase | 3-(4-Hydroxyphenyl)pyruvate + O2 → CO2 + Homogentisate | cytosol | 1.13.11.27 | ppd | -
PPOR: Phenylpyruvate:oxygen oxidoreductase (hydroxylating,decarboxylating) | O2 + Phenylpyruvate → 2-Hydroxyphenylacetate + CO2 | cytosol | 1.13.11.27 | ppd | -
CHORM: Chorismate mutase | Chorismate → Prephenate | cytosol | 5.4.99.5 | aroH | -
PPND: Prephenate dehydrogenase | NAD+ + Prephenate → 3-(4-Hydroxyphenyl)pyruvate + CO2 + NADH | cytosol | 1.3.1.12 | tyrA | -
PPNDH: Prephenate dehydratase | H+ + Prephenate → CO2 + H2O + Phenylpyruvate | cytosol | 4.2.1.51, 4.2.1.91 | pheA | -
PHETRS: Phenylalanyl-tRNA synthetase | ATP + L-Phenylalanine + TRNA(Phe) ⇌ AMP + L-Phenylalanyl-tRNA(Phe) + Diphosphate | cytosol | 6.1.1.20 | pheS and pheT | -
TYRTRS: Tyrosyl-tRNA synthetase | ATP + TRNA(Tyr) + L-Tyrosine → AMP + Diphosphate + L-Tyrosyl-tRNA(Tyr) | cytosol | 6.1.1.1 | tyrS or tyrS | -

Genes: sll0990, ppd, slr0091, nylA, trpD, trpE, trpG, katG, aroH, aroC, ccmA, aroB, aroQ, eno, trpC, hisC, sll0480, aspC, pheS, pheT, tyrA, pheA, trpF, aroA, aroE, aroK, trpA, trpB, trpS, tyrS